Pathway: Lipoic acid metabolism - Enterococcus faecium DO
KEGG pathway efu00785
Organism: Enterococcus faecium DO (Prokaryotes > Bacteria > Bacilli > Enterococcus)
Derived from the reference map by orthology, which does not show that the pathway is active here.
Class: Metabolism > Metabolism of cofactors and vitamins

Pyruvate oxidation, pyruvate => acetyl-CoA (module M00307, complete in this genome)
Step 1: Pyruvate + Thiamin diphosphate => 2-(alpha-Hydroxyethyl)thiamine diphosphate. Pyruvate + Thiamin diphosphate <=> 2-(alpha-Hydroxyethyl)thiamine diphosphate + CO2 (R00014, EC 1.2.4.1). Catalysed by pyruvate dehydrogenase E1 component subunit alpha: pdhA (HMPREF0351_11225); pyruvate dehydrogenase E1 component subunit beta: pdhB (HMPREF0351_11226).
Step 2: 2-(alpha-Hydroxyethyl)thiamine diphosphate + Enzyme N6-(lipoyl)lysine <=> [Dihydrolipoyllysine-residue acetyltransferase] S-acetyldihydrolipoyllysine + Thiamin diphosphate (R03270, EC 1.2.4.1). Catalysed by pyruvate dehydrogenase E1 component subunit alpha: pdhA; pyruvate dehydrogenase E1 component subunit beta: pdhB.
Step 3: [Dihydrolipoyllysine-residue acetyltransferase] S-acetyldihydrolipoyllysine => Acetyl-CoA + Enzyme N6-(dihydrolipoyl)lysine. Acetyl-CoA + Enzyme N6-(dihydrolipoyl)lysine <=> CoA + [Dihydrolipoyllysine-residue acetyltransferase] S-acetyldihydrolipoyllysine (R02569, EC 2.3.1.12). Catalysed by pyruvate dehydrogenase E2 component (dihydrolipoyllysine-residue acetyltransferase): aceF (HMPREF0351_11227).
- Alternative to steps 1-3: Pyruvate => Acetyl-CoA. Pyruvate + CoA + NAD+ <=> Acetyl-CoA + CO2 + NADH + H+ (R00209, EC 1.2.1.104). Catalysed by pyruvate dehydrogenase E1 component subunit alpha: pdhA; pyruvate dehydrogenase E1 component subunit beta: pdhB; dihydrolipoyl dehydrogenase: lpdA (HMPREF0351_11228); pyruvate dehydrogenase E2 component (dihydrolipoyllysine-residue acetyltransferase): aceF. Alternatively: 2 Reduced ferredoxin + Acetyl-CoA + CO2 + 2 H+ <=> 2 Oxidized ferredoxin + Pyruvate + CoA (R01196, EC 1.2.7.1). Catalysed by pyruvate-ferredoxin/flavodoxin oxidoreductase: nifJ (HMPREF0351_11628). Alternatively: Pyruvate + CoA + Oxidized flavodoxin <=> Acetyl-CoA + CO2 + Reduced flavodoxin (R10866, EC 1.2.8.1). Catalysed by pyruvate-ferredoxin/flavodoxin oxidoreductase: nifJ.
Step 4: Enzyme N6-(dihydrolipoyl)lysine <=> Enzyme N6-(lipoyl)lysine. Enzyme N6-(dihydrolipoyl)lysine + NAD+ <=> Enzyme N6-(lipoyl)lysine + NADH + H+ (R07618, EC 1.8.1.4). Catalysed by dihydrolipoyl dehydrogenase: lpdA.

Further reactions
- Dihydrolipoylprotein => Enzyme N6-(dihydrolipoyl)lysine. Dihydrolipoylprotein + Lipoyl-carrier protein E2 <=> Glycine cleavage system H + Enzyme N6-(dihydrolipoyl)lysine (R12432, EC 2.3.1.204). Catalysed by lipoyl-[GcvH]:protein N-lipoyltransferase: HMPREF0351_12077.
- Dihydrolipoylprotein <=> Lipoylprotein. Dihydrolipoylprotein + NAD+ <=> Lipoylprotein + NADH + H+ (R03815, EC 1.8.1.4). Catalysed by dihydrolipoyl dehydrogenase: lpdA.
- (R)-Lipoate => Lipoyl-AMP. ATP + (R)-Lipoate <=> Diphosphate + Lipoyl-AMP (R07770, EC 6.3.1.20). Catalysed by lipoate---protein ligase: lplA (HMPREF0351_10758).
- Octanoic acid => [Lipoyl-carrier protein E2]-N6-octanoyl-L-lysine. ATP + Octanoic acid + Lipoyl-carrier protein E2 <=> [Lipoyl-carrier protein E2]-N6-octanoyl-L-lysine + AMP + Diphosphate (R12429, EC 6.3.1.20). Catalysed by lipoate---protein ligase: lplA.
- (R)-Lipoate => Lipoylprotein. ATP + (R)-Lipoate + Glycine cleavage system H <=> Lipoylprotein + AMP + Diphosphate (R12433, EC 6.3.1.20). Catalysed by lipoate---protein ligase: lplA.
- Dihydrolipoate => Dihydrolipoyl-AMP. ATP + Dihydrolipoate <=> Dihydrolipoyl-AMP + Diphosphate (R12434). Catalysed by lipoate---protein ligase: lplA.
- (R)-Lipoate => Enzyme N6-(lipoyl)lysine. ATP + (R)-Lipoate + Lipoyl-carrier protein E2 <=> Enzyme N6-(lipoyl)lysine + AMP + Diphosphate (R12449, EC 6.3.1.20). Catalysed by lipoate---protein ligase: lplA.

Other genes on the map
- gcvH (HMPREF0351_10570): glycine cleavage system protein H [K02437]

Modules complete in this genome
- Pyruvate oxidation, pyruvate => acetyl-CoA (M00307)
